Phospholipid Biosynthesis CL(14:0/18:0/14:0/18:0) (PW673961)

Organism: Silanimonas lenta DSM 16282
Category: Metabolic
Propagated by homology from PW001802

Summary:
Phospholipids are membrane components in E. coli. The major phospholipids of E. coli are phosphatidylethanolamine, phosphatidylglycerol, and cardiolipin. All phospholipids contain sn-glycerol-3-phosphate esterified with fatty acids at the sn-1 and sn-2 positions. The reaction starts from a glycerone phosphate (dihydroxyacetone phosphate) produced in glycolysis. The glycerone phosphate is transformed into an sn-glycerol 3-phosphate (glycerol 3 phosphate) by NADPH-driven glycerol-3-phosphate dehydrogenase. sn-Glycerol 3-phosphate is transformed to a 1-acyl-sn-glycerol 3-phosphate (lysophosphatidic acid). This can be achieved by an sn-glycerol-3-phosphate acyltransferase that interacts either with a long-chain acyl-CoA or with an acyl-[acp]. The 1-acyl-sn-glycerol 3-phosphate is transformed into a 1,2-diacyl-sn-glycerol 3-phosphate (phosphatidic acid) through a 1-acylglycerol-3-phosphate O-acyltransferase. This compound is then converted into a CPD-diacylglycerol through a CTP phosphatidate cytididyltransferase. CPD-diacylglycerol can be transformed either into an L-1-phosphatidylserine or an L-1-phosphatidylglycerol-phosphate through a phosphatidylserine synthase or a phosphatidylglycerophosphate synthase, respectively. The L-1-phosphatidylserine transforms into L-1-phosphatidylethanolamine through a phosphatidylserine decarboxylase. On the other hand, L-1-phosphatidylglycerol-phosphate gets transformed into an L-1-phosphatidyl-glycerol through a phosphatidylglycerophosphatase. These 2 products combine to produce a cardiolipin and an ethanolamine. The L-1 phosphatidyl-glycerol can also interact with cardiolipin synthase resulting in a glycerol and a cardiolipin.

Metabolites:
acyl-[acp] ; a holo-[acyl-carrier protein]; Carbon dioxide; CDP-DG(14:0/18:0); CL(14:0/18:0/14:0/18:0); Coenzyme A; Cytidine monophosphate; Cytidine triphosphate; Dihydroxyacetone phosphate; Ethanolamine; Glycerol; Glycerol 3-phosphate; Hydrogen Ion; L-Serine; LysoPA(14:0/0:0); NADP; NADPH; PA(14:0/18:0); PE(14:0/18:0); PG(14:0/18:0); PGP(14:0/18:0); Phosphate; PS(14:0/18:0); Pyrophosphate; Stearoyl-CoA; Tetradecanoyl-CoA ; Water